One subsystem of 1249652.3 (emmamglass/PATHGENN), a genome-scale metabolic model of Ehrlichia chaffeensis str. Jax: 20 reactions and 2 genes.
The model file names no subsystems; reactions are grouped by the subsystem or pathway that their identifiers have in BiGG, VMH, KEGG or MetaCyc, so a group may be only a fragment of its pathway.
Gene identifiers with a prefix, such as myt:MYE_00095, appear to be sequence matches in KEGG and can belong to other species.

1. Trichloroethanol:NAD+ oxidoreductase, EC 1.1.1.1
   Chloral hydrate + NADH + H+ ⇌ Trichloroethanol + H2O + NAD  (cytosol)
   Genes: myt:MYE_00095

2. glutathione-S-transferase, EC 2.5.1.18
   2,3-Epoxyaflatoxin B1 + GSH ⇌ Aflatoxin B1exo-8,9-epoxide-GSH  (cytosol)
   Genes: ech:ECH_0847

3. 1,1-Dichloroethylene-Epoxide:Glutathione S-(Chloroepoxyethyl)Transferase [2-(S-Glutathionyl)Acetyl-Chloride-Forming], EC 2.5.1.18
   2,2-Dichlorooxirane + GSH ⇌ 2-(S-Glutathionyl)acetyl chloride + H+ + Cl-  (cytosol)
   Genes: ech:ECH_0847

4. Trichloroethene:Glutathione S-(1,2-Dichlorovinyl)Transferase, EC 2.5.1.18
   TCE + GSH ⇌ DCVG + H+ + Cl-  (cytosol)
   Genes: ech:ECH_0847

5. 2-(S-Glutathionyl)Acetyl-Chloride:Glutathione 2-(S-Glutathionyl)Acetyltransferase, EC 2.5.1.18
   GSH + 2-(S-Glutathionyl)acetyl chloride ⇌ 2-(S-Glutathionyl)acetyl glutathione + H+ + Cl-  (cytosol)
   Genes: ech:ECH_0847

6. Chloroacetyl-Chloride:Glutathione S-Chloroacetyltransferase, EC 2.5.1.18
   Chloroacetyl chloride + GSH ⇌ S-(2-Chloroacetyl)glutathione + H+ + Cl-  (cytosol)
   Genes: ech:ECH_0847

7. 1-Nitro-5-Hydroxy-6-Glutathionyl-5,6-Dihydronaphthalene Glutathione-Lyase (Epoxide-Forming), EC 2.5.1.18
   1-Nitronaphthalene-5,6-oxide + GSH ⇌ 1-Nitro-5-hydroxy-6-glutathionyl-5,6-dihydronaphthalene  (cytosol)
   Genes: ech:ECH_0847

8. 1-Nitro-7-Hydroxy-8-Glutathionyl-7,8-Dihydronaphthalene Glutathione-Lyase (Epoxide-Forming), EC 2.5.1.18
   1-Nitronaphthalene-7,8-oxide + GSH ⇌ 1-Nitro-7-hydroxy-8-glutathionyl-7,8-dihydronaphthalene  (cytosol)
   Genes: ech:ECH_0847

9. 2,3-Dihydro-2-S-Glutathionyl-3-Hydroxy Bromobenzene Glutathione-Lyase (Epoxide-Forming), EC 2.5.1.18
   Bromobenzene-2,3-oxide + GSH ⇌ 2,3-Dihydro-2-S-glutathionyl-3-hydroxy bromobenzene  (cytosol)
   Genes: ech:ECH_0847

10. 7,8-dihydro-7-hydroxy-8-S-glutathionyl-benzo[a]pyrene hydrolase, EC 2.5.1.18
   Benzo[a]pyrene-cis-7,8-dihydrodiol + GSH ⇌ 7,8-Dihydro-7-hydroxy-8-S-glutathionyl-benzo[a]pyrene + H2O  (cytosol)
   Genes: ech:ECH_0847

11. (1S)-Hydroxy-(2S)-Glutathionyl-1,2-Dihydronaphthalene Glutathione-Lyase (Epoxide-Forming), EC 2.5.1.18
   (1S,2R)-Naphthalene epoxide + GSH ⇌ (1S)-Hydroxy-(2S)-glutathionyl-1,2-dihydronaphthalene  (cytosol)
   Genes: ech:ECH_0847

12. S-(2,2-Dichloro-1-Hydroxy)Ethyl-Glutathione 2,2-Dichloroacetaldehyde-Lyase (Glutathione-Forming), EC 2.5.1.18
   2,2-Dichloroacetaldehyde + GSH ⇌ S-(2,2-Dichloro-1-hydroxy)ethyl glutathione  (cytosol)
   Genes: ech:ECH_0847

13. 4,5-Dihydro-4-Hydroxy-5-S-Glutathionyl-Benzo[A]Pyrene Glutathione-Lyase (Epoxide-Forming), EC 2.5.1.18
   Benzo[a]pyrene-4,5-oxide + GSH ⇌ 4,5-Dihydro-4-hydroxy-5-S-glutathionyl-benzo[a]pyrene  (cytosol)
   Genes: ech:ECH_0847

14. 2-Bromoacetaldehyde:Glutathione S-(Formylmethyl)Transferase, EC 2.5.1.18
   2-Bromoacetaldehyde + GSH ⇌ HBr + S-(Formylmethyl)glutathione + H+  (cytosol)
   Genes: ech:ECH_0847

15. 1,2-Dibromoethane:Glutathione Ethylenetransferase, EC 2.5.1.18
   1,2-Dibromoethane + GSH ⇌ Glutathione episulfonium ion + H+ + 2 HBr  (cytosol)
   Genes: ech:ECH_0847

16. (1R)-Glutathionyl-(2R)-Hydroxy-1,2-Dihydronaphthalene Glutathione-Lyase (Epoxide-Forming), EC 2.5.1.18
   GSH + (1S,2R)-Naphthalene epoxide ⇌ (1R)-Glutathionyl-(2R)-hydroxy-1,2-dihydronaphthalene  (cytosol)
   Genes: ech:ECH_0847

17. 3,4-Dihydro-3-Hydroxy-4-S-Glutathionyl Bromobenzene Glutathione-Lyase (Epoxide-Forming), EC 2.5.1.18
   Bromobenzene-3,4-oxide + GSH ⇌ 3,4-Dihydro-3-hydroxy-4-S-glutathionyl bromobenzene  (cytosol)
   Genes: ech:ECH_0847

18. 1-Nitro-5-Glutathionyl-6-Hydroxy-5,6-Dihydronaphthalene Glutathione-Lyase (Epoxide-Forming), EC 2.5.1.18
   GSH + 1-Nitronaphthalene-5,6-oxide ⇌ 1-Nitro-5-glutathionyl-6-hydroxy-5,6-dihydronaphthalene  (cytosol)
   Genes: ech:ECH_0847

19. (1R)-Hydroxy-(2R)-Glutathionyl-1,2-Dihydronaphthalene Glutathione-Lyase (Epoxide-Forming), EC 2.5.1.18
   (1R,2S)-Naphthalene epoxide + GSH ⇌ (1R)-Hydroxy-(2R)-glutathionyl-1,2-dihydronaphthalene  (cytosol)
   Genes: ech:ECH_0847

20. 1-Nitro-7-Glutathionyl-8-Hydroxy-7,8-Dihydronaphthalene Glutathione-Lyase (Epoxide-Forming), EC 2.5.1.18
   GSH + 1-Nitronaphthalene-7,8-oxide ⇌ 1-Nitro-7-glutathionyl-8-hydroxy-7,8-dihydronaphthalene  (cytosol)
   Genes: ech:ECH_0847

Subsystem: Metabolism of xenobiotics by cytochrome P450